Fatty Acid Biosynthesis FASII in Staphylococcus aureus subsp. aureus MRSA252
Subsystem of Staphylococcus_aureus_subsp._aureus_MRSA252_SEED_model (yw595/SEED), a genome-scale metabolic model of Staphylococcus aureus subsp. aureus MRSA252. It holds 33 reactions and 12 genes.

- (R)-3-Hydroxydecanoyl-[acyl-carrier protein] <-> H2O + (2E)-Decenoyl-[acp] in the cytosol. (3R)-3-Hydroxybutanoyl-[acyl-carrier-protein] hydro-lyase (EC 2.3.1.85), encoded by peg.2064.
- NADH + H+ + (2E)-Decenoyl-[acp] -> NAD + Decanoyl-ACP in the cytosol. Decanoyl-[acyl-carrier protein]:malonyl-CoA (EC 1.3.1.9), encoded by peg.915.
- H+ + Decanoyl-ACP + Malonyl-acyl-carrierprotein- -> CO2 + 3-oxododecanoyl-acp + ACP in the cytosol. Decanoyl-[acyl-carrier protein]:malonyl-[acyl-carrier-protein] (EC 2.3.1.41), encoded by peg.887 and peg.887 and peg.888.
- NADP + D-3-Hydroxydodecanoyl-[acp] <-> NADPH + H+ + 3-oxododecanoyl-acp in the cytosol. (3R)-3-Hydroxydodecanoyl-[acyl-carrier-protein]:NADP+ oxidoreductase (EC 1.1.1.100), encoded by peg.1136.
- Acetyl-CoA + ACP <-> CoA + Acetyl-ACP in the cytosol. acetyl-CoA:[acyl-carrier-protein] S-acetyltransferase (EC 2.3.1.180), encoded by peg.887 and peg.887 and peg.888.
- H+ + Malonyl-acyl-carrierprotein- + Acetyl-ACP -> CO2 + Acetoacetyl-ACP + ACP in the cytosol. Acyl-[acyl-carrier-protein]:malonyl-[acyl-carrier-protein] (EC 2.3.1.41), encoded by peg.887 and peg.887 and peg.888.
- NADP + (R)-3-Hydroxybutanoyl-[acyl-carrier protein] <-> NADPH + H+ + Acetoacetyl-ACP in the cytosol. (3R)-3-Hydroxybutanoyl-[acyl-carrier protein]:NADP+ oxidoreductase (EC 1.1.1.100), encoded by peg.1136.
- CoA + apo-ACP <-> Adenosine 3-5-bisphosphate + ACP in the cytosol. CoA:apo-[acyl-carrier-protein] pantetheinephosphotransferase (EC 2.7.8.-, 2.7.8.7), encoded by peg.2038.
- Malonyl-CoA + ACP <-> CoA + Malonyl-acyl-carrierprotein- in the cytosol. malonyl-ACP:[acyl-carrier-protein] transferase (EC 2.3.1.39), encoded by peg.1135.
- H+ + Butyryl-ACP + Malonyl-acyl-carrierprotein- -> CO2 + 3-Oxohexanoyl-[acp] + ACP in the cytosol. butyryl-[acyl-carrier protein]:malonyl-[acyl-carrier-protein] (EC 2.3.1.41), encoded by peg.887 and peg.887 and peg.888.
- NADP + D-3-Hydroxyhexanoyl-[acp] <-> NADPH + H+ + 3-Oxohexanoyl-[acp] in the cytosol. (3R)-3-Hydroxyhexanoyl-[acyl-carrier-protein]:NADP+ oxidoreductase (EC 1.1.1.100), encoded by peg.1136.
- H+ + Myristoyl-ACP + Malonyl-acyl-carrierprotein- -> CO2 + 3-oxohexadecanoyl-acp + ACP in the cytosol. Tetradecanoyl-[acyl-carrier protein]:malonyl-[acyl-carrier-protein] (EC 2.3.1.41), encoded by peg.887 and peg.887 and peg.888.
- NADP + R-3-hydroxypalmitoyl-acyl-carrierprotein- <-> NADPH + H+ + 3-oxohexadecanoyl-acp in the cytosol. (3R)-3-Hydroxypalmitoyl-[acyl-carrier-protein]:NADP+ oxidoreductase (EC 1.1.1.100), encoded by peg.1136.
- H+ + Hexanoyl-ACP + Malonyl-acyl-carrierprotein- -> CO2 + 3-oxooctanoyl-acp + ACP in the cytosol. hexanoyl-[acyl-carrier protein]:malonyl-[acyl-carrier-protein] (EC 2.3.1.41), encoded by peg.887 and peg.887 and peg.888.
- NADP + (R)-3-Hydroxyoctanoyl-[acyl-carrier protein] <-> NADPH + H+ + 3-oxooctanoyl-acp in the cytosol. (3R)-3-Hydroxyoctanoyl-[acyl-carrier-protein]:NADP+ oxidoreductase (EC 1.1.1.100), encoded by peg.1136.
- H+ + Dodecanoyl-ACP + Malonyl-acyl-carrierprotein- -> CO2 + 3-oxotetradecanoyl-acp + ACP in the cytosol. dodecanoyl-[acyl-carrier-protein]:malonyl-[acyl-carrier-protein] (EC 2.3.1.41), encoded by peg.887 and peg.887 and peg.888.
- NADP + HMA <-> NADPH + H+ + 3-oxotetradecanoyl-acp in the cytosol. (3R)-3-Hydroxytetradecanoyl-[acyl-carrier-protein]:NADP+ (EC 1.1.1.100), encoded by peg.1136.
- H+ + Octanoyl-ACP + Malonyl-acyl-carrierprotein- -> CO2 + 3-oxodecanoyl-acp + ACP in the cytosol. Octanoyl-[acyl-carrier protein]:malonyl-[acyl-carrier-protein] (EC 2.3.1.41), encoded by peg.887 and peg.887 and peg.888.
- NADP + (R)-3-Hydroxydecanoyl-[acyl-carrier protein] <-> NADPH + H+ + 3-oxodecanoyl-acp in the cytosol. (3R)-3-Hydroxydecanoyl-[acyl-carrier-protein]:NADP+ oxidoreductase (EC 1.1.1.100), encoded by peg.1136.
- D-3-Hydroxyhexanoyl-[acp] <-> H2O + (2E)-Hexenoyl-[acp] in the cytosol. (3R)-3-Hydroxybutanoyl-[acyl-carrier-protein] hydro-lyase (EC 2.3.1.85), encoded by peg.2064.
- NADH + H+ + (2E)-Hexenoyl-[acp] -> NAD + Hexanoyl-ACP in the cytosol. Hexanoyl-[acyl-carrier protein]:malonyl-CoA (EC 1.3.1.9), encoded by peg.915.
- HMA <-> H2O + (2E)-Tetradecenoyl-[acp] in the cytosol. (3R)-3-Hydroxypalmitoyl-[acyl-carrier-protein] hydro-lyase (EC 2.3.1.85), encoded by peg.2064.
- NADH + H+ + (2E)-Tetradecenoyl-[acp] -> NAD + Myristoyl-ACP in the cytosol. Tetradecanoyl-[acyl-carrier protein]:malonyl-CoA (EC 1.3.1.9), encoded by peg.915.
- (R)-3-Hydroxyoctanoyl-[acyl-carrier protein] <-> H2O + (2E)-Octenoyl-[acp] in the cytosol. (3R)-3-Hydroxybutanoyl-[acyl-carrier-protein] hydro-lyase (EC 2.3.1.85), encoded by peg.2064.
- NADH + H+ + (2E)-Octenoyl-[acp] -> NAD + Octanoyl-ACP in the cytosol. Octanoyl-[acyl-carrier protein]:malonyl-CoA (EC 1.3.1.9), encoded by peg.915.
- R-3-hydroxypalmitoyl-acyl-carrierprotein- <-> H2O + (2E)-Hexadecenoyl-[acp] in the cytosol. (3R)-3-Hydroxypalmitoyl-[acyl-carrier-protein] hydro-lyase (EC 2.3.1.85), encoded by peg.2064.
- NADH + H+ + (2E)-Hexadecenoyl-[acp] -> NAD + hexadecanoyl-acp in the cytosol. Hexadecanoyl-[acyl-carrier protein]:malonyl-CoA (EC 1.3.1.9), encoded by peg.915.
- (R)-3-Hydroxybutanoyl-[acyl-carrier protein] <-> H2O + But-2-enoyl-[acyl-carrier protein] in the cytosol. (3R)-3-Hydroxybutanoyl-[acyl-carrier-protein] hydro-lyase (EC 4.2.1.58), encoded by peg.2064.
- NADH + H+ + But-2-enoyl-[acyl-carrier protein] -> NAD + Butyryl-ACP in the cytosol. Butyryl-[acyl-carrier protein]:malonyl-CoA (EC 1.3.1.9), encoded by peg.915.
- D-3-Hydroxydodecanoyl-[acp] <-> H2O + (2E)-Dodecenoyl-[acp] in the cytosol. (3R)-3-Hydroxybutanoyl-[acyl-carrier-protein] hydro-lyase (EC 2.3.1.85), encoded by peg.2064.
- NADH + H+ + (2E)-Dodecenoyl-[acp] -> NAD + Dodecanoyl-ACP in the cytosol. Dodecanoyl-[acyl-carrier protein]:malonyl-CoA (EC 1.3.1.9), encoded by peg.915.
- Acetyl-CoA + Carboxybiotin-carboxyl-carrier protein <-> Malonyl-CoA + Holo-[carboxylase] in the cytosol. Acetyl-CoA:carbon-dioxide ligase (ADP-forming) (EC 6.4.1.2), encoded by peg.1682 and peg.1683 and peg.1682.
- ATP + H2CO3 + Holo-[carboxylase] <-> ADP + Phosphate + H+ + Carboxybiotin-carboxyl-carrier protein in the cytosol. biotin-carboxyl-carrier-protein:carbon-dioxide ligase (ADP-forming) (EC 6.3.4.14), encoded by peg.1518 and peg.1519 and peg.1518 and peg.1387.

Genes: peg.915, peg.2064, peg.1136, peg.887, peg.888, peg.1682, peg.1683, peg.2038, peg.1518, peg.1519, peg.1387, peg.1135